AGORA 1.03 Clostridium bifermentans ATCC 19299: Pentose and glucuronate interconversions
Organism: Clostridium bifermentans ATCC 19299
6 reactions and 6 genes.

1. L-arabinitol:NADP oxidoreductase (ABTOXy)
   L-arabinitol + Nicotinamide adenine dinucleotide phosphate ⇌ L-arabinose + proton + Nicotinamide adenine dinucleotide phosphate - reduced  (cytosol)
   Genes: g.208271.CDS.890

2. L-arabinose isomerase (ARAI), EC 5.3.1.4, 5.3.1.5
   L-arabinose ⇌ L-Ribulose  (cytosol)
   Genes: g.208271.CDS.2987 or g.208271.CDS.198

3. L-ribulose-5-phosphate 3-epimerase (RB5PE)
   L-Ribulose 5-phosphate ⇌ L-Xylulose 5-phosphate  (cytosol)
   Genes: g.208271.CDS.2880

4. L-ribulose-phosphate 4-epimerase (RBP4E), EC 5.1.3.4
   L-Ribulose 5-phosphate ⇌ D-xylulose 5-phosphate(2-)  (cytosol)

5. UDPglucoseNAD+ oxidoreductase (UDPGDr)
   Water + 2 Nicotinamide adenine dinucleotide + UDPglucose ⇌ 3 proton + 2 Nicotinamide adenine dinucleotide - reduced + UDP-D-glucuronate  (cytosol)
   Genes: g.208271.CDS.1680

6. xylose isomerase (XYLI1), EC 5.3.1.5
   aldehydo-D-xylose ⇌ D-xylulose  (cytosol)
   Genes: g.208271.CDS.2351